One subsystem of Model Exported from COBRA Toolbox (emilpaulitz/PCM), a genome-scale metabolic model of an organism or community that the file does not name: 14 reactions and 13 genes.

reaction | equation | compartment | EC | gene rule | PMID
chorismate pyruvate-lyase (amino-accepting; anthranilate-forming) | Ammonia + Chorismate <-> H2O, water + Pyruvate + H+, proton + Anthranilate | chloroplast | 4.1.3.27 | - | -
prephenate hydro-lyase (decarboxylating; phenylpyruvate-forming) | H+, proton + Prephenate <-> H2O, water + CO2, carbon dioxide + Phenylpyruvate | chloroplast | 4.2.1.91, 4.2.1.51 | LOC100829551 or LOC100842822 | -
L-Phenylalanine:2-oxoglutarate aminotransferase | alpha-Ketoglutarate, 2-Oxoglutarate + Phenylalanine <-> Glutamate + Phenylpyruvate | chloroplast | 2.6.1.1, 2.6.1.9 | LOC100830498 or LOC100831644 or LOC100840215 or lcl_NC_016133.3_prot_XP_003570308.1_7556 | -
(1S,2R)-1-C-(indol-3-yl)glycerol 3-phosphate D-glyceraldehyde-3-phosphate-lyase | Indoleglycerol phosphate <-> 2 H+, proton + Glyceraldehyde 3-phosphate + Indole | chloroplast | 4.2.1.20, 4.1.2.8 | (At3g54640 and lcl_NC_016133.3_prot_XP_003573351.1_2027) or (At3g54640 and lcl_NC_016133.3_prot_XP_003573351.1_2027) | -
N-(5-Phospho-beta-D-ribosyl)anthranilate ketol-isomerase | 3 H+, proton + N-(5-Phospho-D-ribosyl)anthranilate -> 1-(2-Carboxyphenylamino)-1-deoxy-D-ribulose 5-phosphate | chloroplast | 5.3.1.24 | LOC100840977 | -
1-(2-Carboxyphenylamino)-1-deoxy-D-ribulose-5-phosphate carboxy-lyase(cyclizing) | 1-(2-Carboxyphenylamino)-1-deoxy-D-ribulose 5-phosphate -> H2O, water + CO2, carbon dioxide + Indoleglycerol phosphate | chloroplast | 4.1.1.48 | LOC100831910 or LOC100839441 or LOC100842503 | -
L-serine hydro-lyase [adding 1-C-(indol-3-yl)glycerol 3-phosphate; L-tryptophan and glyceraldehyde-3-phosphate-forming] | Serine + Indoleglycerol phosphate -> H2O, water + L-Tryptophan + 2 H+, proton + Glyceraldehyde 3-phosphate | chloroplast | 4.2.1.20 | (At3g54640 and lcl_NC_016133.3_prot_XP_003573351.1_2027) or (At3g54640 and lcl_NC_016133.3_prot_XP_003573351.1_2027) | -
AGN dehydratase | H+, proton + Arogenate -> H2O, water + CO2, carbon dioxide + Phenylalanine | chloroplast | 4.2.1.91 | LOC100829551 or LOC100842822 | -
prephenate:NADP+ oxidoreductase(decarboxylating) | NADP+ + H+, proton + Prephenate -> NADPH + CO2, carbon dioxide + 3-(4-Hydroxyphenyl)pyruvate | chloroplast | 1.3.1.13 | - | -
L-arogenate hydro-lyase (decarboxylating; L-phenylalanine-forming) | H+, proton + Arogenate -> H2O, water + CO2, carbon dioxide + Phenylalanine | chloroplast | 4.2.1.51, 4.2.1.91 | LOC100829551 or LOC100842822 | -
L-serine hydro-lyase (adding indole; L-tryptophan-forming) | Serine + Indole -> H2O, water + L-Tryptophan | chloroplast | 4.2.1.20 | (At3g54640 and lcl_NC_016133.3_prot_XP_003573351.1_2027) or (At3g54640 and lcl_NC_016133.3_prot_XP_003573351.1_2027) | -
N-(5-Phospho-D-ribosyl)anthranilate:pyrophosphate phosphoribosyl-transferase | Diphosphate, Pyrophosphate + N-(5-Phospho-D-ribosyl)anthranilate <-> Anthranilate + 5-Phosphoribosyl 1-pyrophosphate | chloroplast | 2.4.2.18 | - | -
Chorismate pyruvatemutase | Chorismate <-> Prephenate | chloroplast | 5.4.99.5 | - | -
2-oxopropanal:D-fructose 1,6-bisphosphate glycerone-phosphotransferase | Fructose 1,6-bisphosphate + Methylglyoxal -> 2 H+, proton + Glyceraldehyde 3-phosphate + 6-Deoxy-5-ketofructose 1-phosphate | chloroplast | 2.2.1.11 | lcl_NC_016132.3_prot_XP_003568157.1_3008 | -

Subsystem: Phenylalanine, tyrosine and tryptophan biosynthesis